Ubiquinone and other terpenoid-quinone biosynthesis in Mycobacterium fortuitum subsp. fortuitum DSM 46621
Subsystem of AGORA 1.03 Mycobacterium fortuitum subsp. fortuitum DSM 46621, a genome-scale metabolic model of Mycobacterium fortuitum subsp. fortuitum DSM 46621. It holds 23 reactions and 22 genes.

- 4-hydroxybenzoate + all-trans-Octaprenyl diphosphate => 3-Octaprenyl-4-hydroxybenzoate + Diphosphate in the cytosol. Hydroxybenzoate octaprenyltransferase (EC 2.5.1.39), encoded by unknown gene.
- 3-Octaprenyl-4-hydroxybenzoate + H+ => 2-Octaprenylphenol + CO2 in the cytosol. Octaprenyl-hydroxybenzoate decarboxylase (EC 4.1.1.98), encoded by 1214102.3.peg.3222.
- 2-Octaprenylphenol + H+ + NADPH + O2 => 2-Octaprenyl-6-hydroxyphenol + H2O + NADP+ in the cytosol. R04987, encoded by g.25575.CDS.3688 or g.25575.CDS.1858 or g.25575.CDS.1137.
- 2-Octaprenyl-6-hydroxyphenol + S-Adenosyl-L-methionine => 2-Octaprenyl-6-methoxyphenol + S-Adenosyl-L-homocysteine + H+ in the cytosol. 2-octaprenyl-6-hydroxyphenol methylase (EC 2.1.1.222), encoded by unknown gene.
- 2-Octaprenyl-6-methoxyphenol + 2 ATP + 3 H2O + NAD+ => 2-Octaprenyl-6-methoxy-1,4-benzoquinol + 2 ADP + 3 H+ + NADH + 2 phosphate in the cytosol. 2-octaprenyl-6-methoxyphenol hydroxylase (anaerobic), no gene assigned.
- 2-Octaprenyl-6-methoxy-1,4-benzoquinol + S-Adenosyl-L-methionine => 2-Octaprenyl-3-methyl-6-methoxy- 1,4-benzoquinol + S-Adenosyl-L-homocysteine + H+ in the cytosol. 2-Octaprenyl-6-methoxy-benzoquinol methylase (EC 2.1.1.201), encoded by 1214102.3.peg.3980.
- 2-Octaprenyl-3-methyl-6-methoxy- 1,4-benzoquinol + 2 ATP + 3 H2O + NAD+ => 2-Octaprenyl-3-methyl-5-hydroxy-6-methoxy-1,4-benzoquinol + 2 ADP + 3 H+ + NADH + 2 phosphate in the cytosol. 2-Octaprenyl-3-methyl-6-methoxy-1,4-benzoquinol hydroxylase (anaerobic), no gene assigned.
- 2-Octaprenyl-3-methyl-5-hydroxy-6-methoxy-1,4-benzoquinol + S-Adenosyl-L-methionine => S-Adenosyl-L-homocysteine + H+ + Ubiquinol-8 in the cytosol. 3-Dimethylubiquinonol 3-methyltransferase (EC 2.1.1.64), no gene assigned.
- 2-Demethylmenaquinone 8 + S-Adenosyl-L-methionine <=> S-Adenosyl-L-homocysteine + H+ + Menaquinone 8 in the cytosol. S-adenosylmethione:2-demthylmenaquinone methyltransferase (menaquinone 8), encoded by g.25575.CDS.3468.
- S-Adenosyl-L-methionine + Demethylphylloquinone <=> S-Adenosyl-L-homocysteine + H+ + phylloquinone in the cytosol. 2-heptaprenyl-1,4-naphthoquinone methyltransferase (EC 2.1.1.163), encoded by g.25575.CDS.3468 or g.25575.CDS.3468.
- 2-Octaprenylphenol + 0.5 O2 => 2-Octaprenyl-6-hydroxyphenol in the cytosol. 2-Octaprenylphenol hydroxylase, encoded by (1214102.3.peg.1172 and 1214102.3.peg.1173) or 1214102.3.peg.3688.
- 2-Octaprenylphenol + 2 ATP + 3 H2O + NAD+ => 2-Octaprenyl-6-hydroxyphenol + 2 ADP + 3 H+ + NADH + 2 phosphate in the cytosol. 2-Octaprenylphenol hydroxylase (anaerobic), no gene assigned.
- chorismate <=> Isochorismate in the cytosol. isochorismate synthase (EC 5.4.4.2), encoded by 1214102.3.peg.2992.
- 2-Oxoglutarate + H+ + Isochorismate => 2-Succinyl-5-enolpyruvyl-6-hydroxy-3-cyclohexene-1-carboxylate + CO2 in the cytosol. 2-succinyl-5-enolpyruvyl-6-hydroxy-3-cyclohexene-1-carboxylic-acid synthase, encoded by 1214102.3.peg.2112.
- 2-Succinyl-5-enolpyruvyl-6-hydroxy-3-cyclohexene-1-carboxylate => 2-Succinyl-6-hydroxy-2,4-cyclohexadiene-1-carboxylate + pyruvate in the cytosol. 2-succinyl-6-hydroxy-2,4-cyclohexadiene-1-carboxylate synthase (EC 4.2.99.20), encoded by 1214102.3.peg.116 or 1214102.3.peg.2113.
- 2-Succinyl-6-hydroxy-2,4-cyclohexadiene-1-carboxylate => H2O + o-Succinylbenzoate in the cytosol. O-succinylbenzoate-CoA synthase (EC 4.2.1.113), encoded by 1214102.3.peg.2116 or 1214102.3.peg.5964.
- ATP + CoA + o-Succinylbenzoate => AMP + Diphosphate + O-Succinylbenzoyl-CoA in the cytosol. o-succinylbenzoate-CoA ligase (EC 6.2.1.26), encoded by 1214102.3.peg.5461.
- H+ + O-Succinylbenzoyl-CoA => 1,4-Dihydroxy-2-naphthoyl-CoA + H2O in the cytosol. 1,4-dihydroxy-2-naphthoyl-CoA synthase, encoded by 1214102.3.peg.2127.
- O-Succinylbenzoyl-CoA => CoA + 1,4-Dihydroxy-2-naphthoate in the cytosol. naphthoate synthase (EC 4.1.3.36), encoded by g.25575.CDS.2922 or (g.25575.CDS.5181 or g.25575.CDS.5355).
- 1,4-Dihydroxy-2-naphthoate + Phytyl diphosphate <=> CO2 + Demethylphylloquinone + H+ + Diphosphate in the cytosol. 1,4-dihydroxy-2-naphthoate octaprenyltransferase (EC 2.5.1.74), encoded by g.25575.CDS.1128.
- 1,4-Dihydroxy-2-naphthoate + all-trans-Octaprenyl diphosphate => 2-Demethylmenaquinone 8 + CO2 + H+ + Diphosphate in the cytosol. 1,4-dihydroxy-2-naphthoate octaprenyltransferase, encoded by 1214102.3.peg.1723.
- 1,4-Dihydroxy-2-naphthoate + H+ + all-trans-Octaprenyl diphosphate => 2-Demethylmenaquinol 8 + CO2 + Diphosphate in the cytosol. 1,4-dihydroxy-2-naphthoate octaprenyltransferase (EC 2.5.1.74), encoded by g.25575.CDS.1128.
- 2-Demethylmenaquinol 8 + S-Adenosyl-L-methionine => S-Adenosyl-L-homocysteine + H+ + Menaquinol 8 in the cytosol. S-adenosylmethione:2-demthylmenaquinole methyltransferase (menaquinone 8) (EC 2.1.1.163), encoded by 1214102.3.peg.3980.

Genes: 1214102.3.peg.3980, g.25575.CDS.3468, g.25575.CDS.1128, 1214102.3.peg.1723, 1214102.3.peg.2127, 1214102.3.peg.2992, g.25575.CDS.3688, g.25575.CDS.1858, g.25575.CDS.1137, g.25575.CDS.2922, g.25575.CDS.5181, g.25575.CDS.5355, 1214102.3.peg.3222, 1214102.3.peg.1172, 1214102.3.peg.1173, 1214102.3.peg.3688, 1214102.3.peg.2112, 1214102.3.peg.116, 1214102.3.peg.2113, 1214102.3.peg.5461, 1214102.3.peg.2116, 1214102.3.peg.5964